Pathway: Integrated stress response (ISR) signaling pathway - Stenotrophomonas sp. 169
KEGG pathway steq04156
Organism: Stenotrophomonas sp. 169 (Prokaryotes > Bacteria > other Gammaproteobacteria > Stenotrophomonas)
Derived from the reference map by orthology, which does not show that the pathway is active here.
Only part of this genome's gene assignments is listed here.
Class: Cellular Processes > Cell growth and death

## Genes
* dnaK (ICJ04_11095): molecular chaperone DnaK [K04043]
* groL (ICJ04_15975): chaperonin GroEL [K04077; EC 5.6.1.7]
* htpG (ICJ04_11305): molecular chaperone HtpG [K04079]
